Valine, leucine, and isoleucine metabolism in an organism or community that the file does not name
Subsystem of P1_H7 (Mvgnu/glyclact), a genome-scale metabolic model of an organism or community that the file does not name. It holds 18 reactions and 23 genes.
The model file names no subsystems; reactions are grouped by the subsystem or pathway that their identifiers have in BiGG, VMH, KEGG or MetaCyc, so a group may be only a fragment of its pathway.

1. Dihydroxy-acid dehydratase (2,3-dihydroxy-3-methylbutanoate), EC 4.2.1.9
   (R)-2,3-Dihydroxy-3-methylbutanoate => 3-Methyl-2-oxobutanoate + H2O  (cytosol)
   Genes: HAJMIJPP_04583
   Rhea 24809, 24810; KEGG R04441; MetaNetX MNXR97358

2. 2-isopropylmalate synthase, EC 2.3.3.13
   3-Methyl-2-oxobutanoate + Acetyl-CoA + H2O => 3-Carboxy-3-hydroxy-4-methylpentanoate + Coenzyme A + H+  (cytosol)
   Genes: HAJMIJPP_02940 or HAJMIJPP_04567
   Rhea 21524, 21525; KEGG R01213; MetaNetX MNXR100879

3. 2-isopropylmalate hydratase, EC 4.2.1.33
   2-Isopropylmaleate + H2O <=> 3-Carboxy-3-hydroxy-4-methylpentanoate  (cytosol)
   Genes: HAJMIJPP_02942 or (HAJMIJPP_02942 and HAJMIJPP_02943)
   Rhea 16293, 16294; KEGG R03968; MetaNetX MNXR100826

4. Valine transaminase, EC 2.6.1.42, 2.6.1.6
   2-Oxoglutarate + L-Valine <=> 3-Methyl-2-oxobutanoate + L-Glutamate  (cytosol)
   Genes: HAJMIJPP_04582
   Rhea 24813, 24814; KEGG R01214; MetaNetX MNXR96230

5. Valine-pyruvate aminotransferase, EC 2.6.1.66
   3-Methyl-2-oxobutanoate + L-Alanine <=> Pyruvate + L-Valine  (cytosol)
   Genes: HAJMIJPP_02776 or HAJMIJPP_04532
   Rhea 22912, 22913; KEGG R01215; MetaNetX MNXR105217

6. 2-aceto-2-hydroxybutanoate synthase, EC 2.2.1.6
   2-Oxobutanoate + H+ + Pyruvate => (S)-2-Aceto-2-hydroxybutanoate + CO2  (cytosol)
   Genes: HAJMIJPP_01314 or HAJMIJPP_01868 or (HAJMIJPP_02654 and HAJMIJPP_02655) or (HAJMIJPP_02936 and HAJMIJPP_02937) or (HAJMIJPP_04580 and HAJMIJPP_04581)
   Rhea 27654, 27655; KEGG R08648; MetaNetX MNXR95260

7. Ketol-acid reductoisomerase (2-Acetolactate), EC 1.1.1.86
   (S)-2-Aceto-2-hydroxybutanoate + H+ + Nicotinamide adenine dinucleotide phosphate - reduced <=> (R)-2,3-Dihydroxy-3-methylpentanoate + Nicotinamide adenine dinucleotide phosphate  (cytosol)
   Genes: HAJMIJPP_04586
   Rhea 13493, 13494; MetaNetX MNXR100902

8. Dihydroxy-acid dehydratase (2,3-dihydroxy-3-methylpentanoate), EC 4.2.1.9
   (R)-2,3-Dihydroxy-3-methylpentanoate => (S)-3-Methyl-2-oxopentanoate + H2O  (cytosol)
   Genes: HAJMIJPP_04583
   Rhea 27694, 27695; KEGG R05070; MetaNetX MNXR97359

9. Isoleucine transaminase, EC 2.6.1.42
   2-Oxoglutarate + L-Isoleucine <=> (S)-3-Methyl-2-oxopentanoate + L-Glutamate  (cytosol)
   Genes: HAJMIJPP_04582
   Rhea 24801, 24802; KEGG R02199; MetaNetX MNXR96228

10. Leucine transaminase (irreversible), EC 2.6.1.42, 2.6.1.6, 2.6.1.67
   4-Methyl-2-oxopentanoate + L-Glutamate => 2-Oxoglutarate + L-Leucine  (cytosol)
   Genes: HAJMIJPP_04209 or HAJMIJPP_04582
   Rhea 18321, 18322; KEGG R01090; MetaNetX MNXR96229

11. Acetolactate synthase, EC 2.2.1.6
   H+ + 2 Pyruvate => (S)-2-Acetolactate + CO2  (cytosol)
   Genes: HAJMIJPP_01314 or HAJMIJPP_01868 or HAJMIJPP_04580 or (HAJMIJPP_02654 and HAJMIJPP_02655) or (HAJMIJPP_02936 and HAJMIJPP_02937) or (HAJMIJPP_04580 and HAJMIJPP_04581)
   Rhea 25249, 25250; KEGG R00226; MetaNetX MNXR95271

12. Ketol-acid reductoisomerase (2,3-dihydroxy-3-methylbutanoate), EC 1.1.1.383, 1.1.1.86
   (R)-2,3-Dihydroxy-3-methylbutanoate + Nicotinamide adenine dinucleotide phosphate <=> (S)-2-Acetolactate + H+ + Nicotinamide adenine dinucleotide phosphate - reduced  (cytosol)
   Genes: HAJMIJPP_04586
   Rhea 22068, 22069; KEGG R04439; MetaNetX MNXR97523

13. 3-isopropylmalate dehydrogenase, EC 1.1.1.85
   3-Carboxy-2-hydroxy-4-methylpentanoate + Nicotinamide adenine dinucleotide => 3-Carboxy-4-methyl-2-oxopentanoate + H+ + Nicotinamide adenine dinucleotide - reduced  (cytosol)
   Genes: HAJMIJPP_02941
   Rhea 10892, 10893; KEGG R04426; MetaNetX MNXR100878

14. 2-Oxo-4-methyl-3-carboxypentanoate decarboxylation, EC 1.1.1.85
   3-Carboxy-4-methyl-2-oxopentanoate + H+ => 4-Methyl-2-oxopentanoate + CO2  (cytosol)
   Genes: HAJMIJPP_02941 (can also be spontaneous)
   Rhea 25078, 25079; KEGG R01652; MetaNetX MNXR102180

15. 3-isopropylmalate dehydratase, EC 4.2.1.33
   3-Carboxy-2-hydroxy-4-methylpentanoate <=> 2-Isopropylmaleate + H2O  (cytosol)
   Genes: HAJMIJPP_02942 or (HAJMIJPP_02942 and HAJMIJPP_02943)
   Rhea 10676, 10677; KEGG R04001; MetaNetX MNXR100827

16. Methylmalonate semialdehyde dehydrogenase, EC 1.2.1.27
   2-Methyl-3-oxopropanoate + Coenzyme A + Nicotinamide adenine dinucleotide => CO2 + Nicotinamide adenine dinucleotide - reduced + Propanoyl-CoA  (cytosol)
   KEGG R00922; MetaNetX MNXR101662

17. L-threonine deaminase, EC 4.3.1.19
   L-Threonine => 2-Oxobutanoate + Ammonium  (cytosol)
   Genes: HAJMIJPP_00660 or HAJMIJPP_01668 or HAJMIJPP_04366 or HAJMIJPP_04584
   Rhea 22108, 22109; KEGG R00996; MetaNetX MNXR104714

18. Isoleucine biosynthesi step i
   2-Oxobutanoate + Hydroxy ethyl Thiamin diphosphate => (S)-2-Aceto-2-hydroxybutanoate + Thiamine diphosphate  (cytosol)
   Genes: HAJMIJPP_04580 or (HAJMIJPP_02654 and HAJMIJPP_02655) or (HAJMIJPP_02936 and HAJMIJPP_02937)
   MetaNetX MNXR105294

Genes: HAJMIJPP_01314, HAJMIJPP_01868, HAJMIJPP_02654, HAJMIJPP_02655, HAJMIJPP_02936, HAJMIJPP_02937, HAJMIJPP_04580, HAJMIJPP_04581, HAJMIJPP_04583, HAJMIJPP_04582, HAJMIJPP_02941, HAJMIJPP_02942, HAJMIJPP_02943, HAJMIJPP_02940, HAJMIJPP_04567, HAJMIJPP_04586, HAJMIJPP_04209, HAJMIJPP_00660, HAJMIJPP_01668, HAJMIJPP_04366, HAJMIJPP_04584, HAJMIJPP_02776, HAJMIJPP_04532